One subsystem of BO (cumbof/muODE), a genome-scale metabolic model of an organism or community that the file does not name: 10 reactions and 6 genes.

reaction | equation | compartment | EC | gene rule | PMID
Acetate:CoA ligase (AMP-forming) | ATP + CoA + Acetate -> H+ + AMP + PPi + Acetyl-CoA | cytosol | 6.2.1.1 | CP012938_1_3805 | -
pyruvate ferredoxin oxidoreductase | CO2 + H+ + Acetyl-CoA + 2 Reducedferredoxin <-> Pyruvate + CoA + 2 Oxidizedferredoxin | cytosol | 1.2.7.1 | - | -
ATP:acetate phosphotransferase | ATP + Acetate <-> ADP + Acetylphosphate | cytosol | 2.7.2.1 | CP012938_1_3727 or CP012938_1_920 | -
ATP:acetate adenylyltransferase | ATP + Acetate -> PPi + Acetyl adenylate | cytosol | 6.2.1.1 | CP012938_1_3805 | -
acetyl adenylate:CoA acetyltransferase | CoA + Acetyl adenylate -> H+ + AMP + Acetyl-CoA | cytosol | 6.2.1.1 | CP012938_1_3805 | -
Formate:tetrahydrofolate ligase (ADP-forming) | ATP + Formate + Tetrahydrofolate -> ADP + Phosphate + 10-Formyltetrahydrofolate | cytosol | 6.3.4.3 | CP012938_1_894 | -
5,10-Methenyltetrahydrofolate 5-hydrolase(decyclizing) | H2O + 5-10-Methenyltetrahydrofolate <-> H+ + 10-Formyltetrahydrofolate | cytosol | 3.5.4.9 | CP012938_1_1656 | -
glycine synthase | NAD + Glycine + Tetrahydrofolate -> CO2 + NADH + NH3 + 5-10-Methylenetetrahydrofolate | cytosol | 1.4.4.2 | CP012938_1_512 | -
5,10-methylenetetrahydrofolate:NADP+ oxidoreductase | NADP + 5-10-Methylenetetrahydrofolate <-> NADPH + 5-10-Methenyltetrahydrofolate | cytosol | 1.5.1.5 | CP012938_1_1656 | -
ATP:propanoate phosphotransferase | ATP + Propionate <-> ADP + Propionyl phosphate | cytosol | 2.7.2.15, 2.7.2.1 | CP012938_1_3727 or CP012938_1_920 | -

Genes: CP012938_1_3805, CP012938_1_3727, CP012938_1_920, CP012938_1_894, CP012938_1_1656, CP012938_1_512

Subsystem: reductive glycine pathway of autotrophic CO2 fixation